A KEGG organism pathway
Organism: Coprobacter fastidiosus (Prokaryotes > Bacteria > Bacteroidota > Coprobacter) (part 2 of 5)
The steps and any description are KEGG's general ones. This genome's genes are matched to them by orthology.

Reaction sequence 15
2. New starting compound: Pimeloyl-CoA <=> 8-Amino-7-oxononanoate. Pimeloyl-CoA + L-Alanine <=> 8-Amino-7-oxononanoate + CoA + CO2 (R03210, EC 2.3.1.47). Catalysed by 8-amino-7-oxononanoate synthase: Cfast33896_03880, Cfast33896_25430.
3. 8-Amino-7-oxononanoate <=> 7,8-Diaminononanoate. S-Adenosyl-L-methionine + 8-Amino-7-oxononanoate <=> S-Adenosyl-4-methylthio-2-oxobutanoate + 7,8-Diaminononanoate (R03231, EC 2.6.1.62). Catalysed by adenosylmethionine---8-amino-7-oxononanoate aminotransferase: Cfast33896_03890.
4. 7,8-Diaminononanoate <=> Dethiobiotin. ATP + 7,8-Diaminononanoate + CO2 <=> ADP + Orthophosphate + Dethiobiotin (R03182, EC 6.3.3.3). Catalysed by dethiobiotin synthetase: bioD (Cfast33896_03850).
5. Dethiobiotin <=> Biotin. Dethiobiotin + Sulfur donor + 2 S-Adenosyl-L-methionine + 2 e- + 2 H+ <=> Biotin + 2 L-Methionine + 2 5'-Deoxyadenosine (R01078, EC 2.8.1.6). Catalysed by biotin synthase: Cfast33896_03900.

Reaction sequence 16
1. D-Galacturonate <=> D-Tagaturonate (R01983, EC 5.3.1.12). Catalysed by glucuronate isomerase: uxaC (Cfast33896_07600).
2. D-Tagaturonate <=> D-Altronate. D-Altronate + NAD+ <=> D-Tagaturonate + NADH + H+ (R02555, EC 1.1.1.58). Catalysed by tagaturonate reductase: Cfast33896_07620.
3. D-Altronate <=> 2-Dehydro-3-deoxy-D-gluconate. D-Altronate <=> 2-Dehydro-3-deoxy-D-gluconate + H2O (R01540, EC 4.2.1.7). Catalysed by altronate hydrolase: Cfast33896_07630.
4. 2-Dehydro-3-deoxy-D-gluconate <=> 2-Dehydro-3-deoxy-6-phospho-D-gluconate. ATP + 2-Dehydro-3-deoxy-D-gluconate <=> ADP + 2-Dehydro-3-deoxy-6-phospho-D-gluconate (R01541, EC 2.7.1.45). Catalysed by 2-dehydro-3-deoxygluconokinase: Cfast33896_07590, Cfast33896_24720.
5. 2-Dehydro-3-deoxy-6-phospho-D-gluconate <=> Pyruvate + D-Glyceraldehyde 3-phosphate. 2-Dehydro-3-deoxy-6-phospho-D-gluconate <=> D-Glyceraldehyde 3-phosphate + Pyruvate (R05605, EC 4.1.2.14). Catalysed by 2-dehydro-3-deoxyphosphogluconate aldolase / (4S)-4-hydroxy-2-oxoglutarate aldolase: Cfast33896_24710.

Reaction sequence 17
1. D-Ribulose 5-phosphate <=> D-Arabinose 5-phosphate. D-Arabinose 5-phosphate <=> D-Ribulose 5-phosphate (R01530, EC 5.3.1.13). Catalysed by arabinose-5-phosphate isomerase: Cfast33896_17220.
2. D-Arabinose 5-phosphate <=> 3-Deoxy-D-manno-octulosonate 8-phosphate. 3-Deoxy-D-manno-octulosonate 8-phosphate + Orthophosphate <=> Phosphoenolpyruvate + D-Arabinose 5-phosphate + H2O (R03254, EC 2.5.1.55). Catalysed by 2-dehydro-3-deoxyphosphooctonate aldolase (KDO 8-P synthase): kdsA (Cfast33896_07730).
3. 3-Deoxy-D-manno-octulosonate 8-phosphate <=> 3-Deoxy-D-manno-octulosonate. 3-Deoxy-D-manno-octulosonate 8-phosphate + H2O <=> 3-Deoxy-D-manno-octulosonate + Orthophosphate (R03350, EC 3.1.3.45). Catalysed by 3-deoxy-D-manno-octulosonate 8-phosphate phosphatase (KDO 8-P phosphatase): Cfast33896_03090.
4. 3-Deoxy-D-manno-octulosonate <=> CMP-3-deoxy-D-manno-octulosonate. CTP + 3-Deoxy-D-manno-octulosonate <=> Diphosphate + CMP-3-deoxy-D-manno-octulosonate (R03351, EC 2.7.7.38). Catalysed by 3-deoxy-manno-octulosonate cytidylyltransferase (CMP-KDO synthetase): kdsB (Cfast33896_09160).

Reaction sequence 18
1. Pyruvate <=> (R)-2-Methylmalate. Acetyl-CoA + Pyruvate + H2O <=> (R)-2-Methylmalate + CoA (R07399, EC 2.3.3.21). Catalysed by (R)-citramalate synthase: Cfast33896_07510.
2. (R)-2-Methylmalate <=> 2-Methylmaleate. (R)-2-Methylmalate <=> 2-Methylmaleate + H2O (R03896, EC 4.2.1.35). Catalysed by 3-isopropylmalate/(R)-2-methylmalate dehydratase large subunit: leuC (Cfast33896_07490); 3-isopropylmalate/(R)-2-methylmalate dehydratase small subunit: leuD (Cfast33896_07500).
3. 2-Methylmaleate <=> D-erythro-3-Methylmalate. 2-Methylmaleate + H2O <=> D-erythro-3-Methylmalate (R03898, EC 4.2.1.35). Catalysed by 3-isopropylmalate/(R)-2-methylmalate dehydratase large subunit: leuC; 3-isopropylmalate/(R)-2-methylmalate dehydratase small subunit: leuD.
4. D-erythro-3-Methylmalate <=> 2-Oxobutanoate. 2-Oxobutanoate + CO2 + NADH + H+ <=> D-erythro-3-Methylmalate + NAD+ (R00994, EC 1.1.1.85). Catalysed by 3-isopropylmalate dehydrogenase: leuB (Cfast33896_07520).

Reaction sequence 19
1. 3-Methyl-2-oxobutanoic acid + Acetyl-CoA <=> alpha-Isopropylmalate. alpha-Isopropylmalate + CoA <=> Acetyl-CoA + 3-Methyl-2-oxobutanoic acid + H2O (R01213, EC 2.3.3.13). Catalysed by 2-isopropylmalate synthase: Cfast33896_07480.
2. alpha-Isopropylmalate => (2R,3S)-3-Isopropylmalate. alpha-Isopropylmalate <=> 2-Isopropylmaleate + H2O (R03968, EC 4.2.1.33). Catalysed by 3-isopropylmalate/(R)-2-methylmalate dehydratase large subunit: leuC; 3-isopropylmalate/(R)-2-methylmalate dehydratase small subunit: leuD. Then: (2R,3S)-3-Isopropylmalate <=> 2-Isopropylmaleate + H2O (R04001, EC 4.2.1.33). Catalysed by 3-isopropylmalate/(R)-2-methylmalate dehydratase large subunit: leuC; 3-isopropylmalate/(R)-2-methylmalate dehydratase small subunit: leuD.
3. (2R,3S)-3-Isopropylmalate <=> 4-Methyl-2-oxopentanoate. (2R,3S)-3-Isopropylmalate + NAD+ <=> (2S)-2-Isopropyl-3-oxosuccinate + NADH + H+ (R04426, EC 1.1.1.85). Catalysed by 3-isopropylmalate dehydrogenase: leuB. Then: 4-Methyl-2-oxopentanoate + CO2 <=> (2S)-2-Isopropyl-3-oxosuccinate (R01652). Non-enzymatic.

Reaction sequence 20
1. D-Glucose 1-phosphate <=> dTDP-glucose. dTTP + D-Glucose 1-phosphate <=> Diphosphate + dTDP-glucose (R02328, EC 2.7.7.24). Catalysed by glucose-1-phosphate thymidylyltransferase: rfbA_1 (Cfast33896_04770), rfbA_2 (Cfast33896_09700).
2. dTDP-glucose <=> dTDP-4-oxo-6-deoxy-D-glucose. dTDP-glucose <=> dTDP-4-oxo-6-deoxy-D-glucose + H2O (R06513, EC 4.2.1.46). Catalysed by dTDP-glucose 4,6-dehydratase: rfbB (Cfast33896_04740), Cfast33896_09710.
3. dTDP-4-oxo-6-deoxy-D-glucose <=> dTDP-4-dehydro-beta-L-rhamnose (R06514, EC 5.1.3.13). Catalysed by dTDP-4-dehydrorhamnose 3,5-epimerase: rfbC_1 (Cfast33896_04760), rfbC_2 (Cfast33896_12540).
4. dTDP-4-dehydro-beta-L-rhamnose <=> dTDP-L-rhamnose. dTDP-L-rhamnose + NADP+ <=> dTDP-4-dehydro-beta-L-rhamnose + NADPH + H+ (R02777, EC 1.1.1.133). Catalysed by dTDP-4-dehydrorhamnose reductase: rfbD_1 (Cfast33896_00980), rfbD_2 (Cfast33896_04750).

Reaction sequence 21
1. 3-Phospho-D-glycerate <=> 3-Phosphonooxypyruvate. 3-Phospho-D-glycerate + NAD+ <=> 3-Phosphonooxypyruvate + NADH + H+ (R01513, EC 1.1.1.95). Catalysed by D-3-phosphoglycerate dehydrogenase / 2-oxoglutarate reductase: Cfast33896_08040.
2. 3-Phosphonooxypyruvate <=> O-Phospho-L-serine. O-Phospho-L-serine + 2-Oxoglutarate <=> 3-Phosphonooxypyruvate + L-Glutamate (R04173, EC 2.6.1.52). Catalysed by phosphoserine aminotransferase: serC (Cfast33896_08030).
3. O-Phospho-L-serine <=> L-Serine. O-Phospho-L-serine + H2O <=> L-Serine + Orthophosphate (R00582, EC 3.1.3.3). Catalysed by phosphoserine phosphatase: serB (Cfast33896_08680).

Reaction sequence 22
1. L-Glutamate <=> L-Glutamyl 5-phosphate. ATP + L-Glutamate <=> ADP + L-Glutamyl 5-phosphate (R00239, EC 2.7.2.11). Catalysed by glutamate 5-kinase: proB (Cfast33896_13730).
2. L-Glutamyl 5-phosphate <=> L-Glutamate 5-semialdehyde. L-Glutamate 5-semialdehyde + Orthophosphate + NADP+ <=> L-Glutamyl 5-phosphate + NADPH + H+ (R03313, EC 1.2.1.41). Catalysed by glutamate-5-semialdehyde dehydrogenase: Cfast33896_23120.
3. L-Glutamate 5-semialdehyde <=> (S)-1-Pyrroline-5-carboxylate. L-Glutamate 5-semialdehyde <=> (S)-1-Pyrroline-5-carboxylate + H2O (R03314). Non-enzymatic.
4. (S)-1-Pyrroline-5-carboxylate <=> L-Proline. L-Proline + NADP+ <=> (S)-1-Pyrroline-5-carboxylate + NADPH + H+ (R01251, EC 1.5.1.2). Catalysed by pyrroline-5-carboxylate reductase: proC (Cfast33896_14150).

Reaction sequence 23
1. Phosphatidate <=> CDP-diacylglycerol. CTP + Phosphatidate <=> Diphosphate + CDP-diacylglycerol (R01799, EC 2.7.7.41). Catalysed by phosphatidate cytidylyltransferase: Cfast33896_22930.
2. CDP-diacylglycerol <=> Phosphatidylserine. CDP-diacylglycerol + L-Serine <=> CMP + Phosphatidylserine (R01800, EC 2.7.8.8). Catalysed by CDP-diacylglycerol---serine O-phosphatidyltransferase: pssA (Cfast33896_09370).
3. Phosphatidylserine <=> Phosphatidylethanolamine. Phosphatidylserine <=> Phosphatidylethanolamine + CO2 (R02055, EC 4.1.1.65). Catalysed by phosphatidylserine decarboxylase: Cfast33896_09360.

Reaction sequence 24
1. D-Fructose 6-phosphate <=> D-Mannose 6-phosphate. D-Mannose 6-phosphate <=> D-Fructose 6-phosphate (R00772, EC 5.3.1.8). Catalysed by mannose-6-phosphate isomerase: Cfast33896_03770.
2. D-Mannose 6-phosphate <=> D-Mannose 1-phosphate (R01818, EC 5.4.2.8). Catalysed by phosphomannomutase: glmM (Cfast33896_07050).
3. D-Mannose 1-phosphate <=> GDP-mannose. GTP + D-Mannose 1-phosphate <=> Diphosphate + GDP-mannose (R00885, EC 2.7.7.13). Catalysed by mannose-1-phosphate guanylyltransferase: Cfast33896_05540, Cfast33896_16780.

Reaction sequence 25
1. L-Serine <=> O-Acetyl-L-serine. L-Serine + Acetyl-CoA <=> O-Acetyl-L-serine + CoA (R00586, EC 2.3.1.30). Catalysed by serine O-acetyltransferase: Cfast33896_17470.
2. O-Acetyl-L-serine + Hydrogen sulfide <=> L-Cysteine. O-Acetyl-L-serine + Hydrogen sulfide <=> L-Cysteine + Acetate (R00897, EC 2.5.1.47). Catalysed by cysteine synthase: cysK (Cfast33896_09580).

Reaction sequence 26
1. Acetyl-CoA <=> Acetyl phosphate. Acetyl-CoA + Orthophosphate <=> CoA + Acetyl phosphate (R00230, EC 2.3.1.8). Catalysed by phosphate acetyltransferase: pta (Cfast33896_15010).
2. Acetyl phosphate <=> Acetate. ATP + Acetate <=> ADP + Acetyl phosphate (R00315, EC 2.7.2.1). Catalysed by acetate kinase: Cfast33896_15020.

Reaction sequence 27
1. (S)-Malate <=> Pyruvate + CO2. (S)-Malate + NADP+ <=> Pyruvate + CO2 + NADPH + H+ (R00216, EC 1.1.1.40). Catalysed by malate dehydrogenase (oxaloacetate-decarboxylating)(NADP+): Cfast33896_03380.
2. Pyruvate <=> Phosphoenolpyruvate. ATP + Pyruvate + Orthophosphate <=> AMP + Phosphoenolpyruvate + Diphosphate (R00206, EC 2.7.9.1). Catalysed by pyruvate, orthophosphate dikinase: ppdK (Cfast33896_01740).

Reaction sequence 28
1. Starch <=> D-Glucose 1-phosphate. Starch + Orthophosphate <=> Amylose + D-Glucose 1-phosphate (R02111, EC 2.4.1.1). Catalysed by glycogen phosphorylase: Cfast33896_06940; 4-alpha-glucanotransferase: Cfast33896_00050; pullulanase: pulA (Cfast33896_11090).
2. D-Glucose 1-phosphate <=> D-Glucose 6-phosphate (R08639, EC 5.4.2.2). Catalysed by phosphoglucomutase: Cfast33896_04910.

Reaction sequence 29
1. GDP-mannose <=> GDP-4-dehydro-6-deoxy-D-mannose. GDP-mannose <=> GDP-4-dehydro-6-deoxy-D-mannose + H2O (R00888, EC 4.2.1.47). Catalysed by GDPmannose 4,6-dehydratase: gmd (Cfast33896_05520).
2. GDP-4-dehydro-6-deoxy-D-mannose <=> GDP-L-fucose. GDP-L-fucose + NADP+ <=> GDP-4-dehydro-6-deoxy-D-mannose + NADPH + H+ (R05692, EC 1.1.1.271). Catalysed by GDP-L-fucose synthase: Cfast33896_05510.

Reaction sequence 30
1. UDP-glucose <=> UDP-glucuronate. UDP-glucose + H2O + 2 NAD+ <=> UDP-glucuronate + 2 NADH + 2 H+ (R00286, EC 1.1.1.22). Catalysed by UDPglucose 6-dehydrogenase: Cfast33896_00650.
2. UDP-glucuronate <=> UDP-D-galacturonate (R01385, EC 5.1.3.6). Catalysed by UDP-glucuronate 4-epimerase: Cfast33896_03000.

Reaction sequence 31 (genes listed for only part of it)
1. 5-Phospho-alpha-D-ribose 1-diphosphate + L-Glutamine <=> 5-Phosphoribosylamine. 5-Phosphoribosylamine + Diphosphate + L-Glutamate <=> L-Glutamine + 5-Phospho-alpha-D-ribose 1-diphosphate + H2O (R01072, EC 2.4.2.14). Catalysed by amidophosphoribosyltransferase: Cfast33896_02510, Cfast33896_25650.
2. 5-Phosphoribosylamine <=> 5'-Phosphoribosylglycinamide. ATP + 5-Phosphoribosylamine + Glycine <=> ADP + Orthophosphate + 5'-Phosphoribosylglycinamide (R04144, EC 6.3.4.13). Catalysed by phosphoribosylamine---glycine ligase: purD (Cfast33896_17500).
3. 5'-Phosphoribosylglycinamide <=> 5'-Phosphoribosyl-N-formylglycinamide. 10-Formyltetrahydrofolate + 5'-Phosphoribosylglycinamide <=> Tetrahydrofolate + 5'-Phosphoribosyl-N-formylglycinamide (R04325, EC 2.1.2.2). Catalysed by phosphoribosylglycinamide formyltransferase 1: purN (Cfast33896_16860). Alternatively: Formate + ATP + 5'-Phosphoribosylglycinamide <=> ADP + Orthophosphate + 5'-Phosphoribosyl-N-formylglycinamide (R06974, EC 6.3.1.21). Catalysed by phosphoribosylglycinamide formyltransferase 2: purT (Cfast33896_19700).
4. 5'-Phosphoribosyl-N-formylglycinamide <=> 2-(Formamido)-N1-(5'-phosphoribosyl)acetamidine. ATP + 5'-Phosphoribosyl-N-formylglycinamide + L-Glutamine + H2O <=> ADP + Orthophosphate + 2-(Formamido)-N1-(5'-phosphoribosyl)acetamidine + L-Glutamate (R04463, EC 6.3.5.3). Catalysed by phosphoribosylformylglycinamidine synthase: purL (Cfast33896_02520).
5. 2-(Formamido)-N1-(5'-phosphoribosyl)acetamidine <=> Aminoimidazole ribotide. ATP + 2-(Formamido)-N1-(5'-phosphoribosyl)acetamidine <=> ADP + Orthophosphate + Aminoimidazole ribotide (R04208, EC 6.3.3.1). Catalysed by phosphoribosylformylglycinamidine cyclo-ligase: Cfast33896_24820.
6. Aminoimidazole ribotide <=> 5-Carboxyamino-1-(5-phospho-D-ribosyl)imidazole. Reaction R07404. No gene is listed for this step.
7. 5-Carboxyamino-1-(5-phospho-D-ribosyl)imidazole <=> 1-(5-Phospho-D-ribosyl)-5-amino-4-imidazolecarboxylate (R07405, EC 5.4.99.18). Catalysed by 5-(carboxyamino)imidazole ribonucleotide mutase: purE (Cfast33896_16170).
8. 1-(5-Phospho-D-ribosyl)-5-amino-4-imidazolecarboxylate <=> 1-(5'-Phosphoribosyl)-5-amino-4-(N-succinocarboxamide)-imidazole. ATP + 1-(5-Phospho-D-ribosyl)-5-amino-4-imidazolecarboxylate + L-Aspartate <=> ADP + Orthophosphate + 1-(5'-Phosphoribosyl)-5-amino-4-(N-succinocarboxamide)-imidazole (R04591, EC 6.3.2.6). Catalysed by phosphoribosylaminoimidazole-succinocarboxamide synthase: Cfast33896_11550.
9. 1-(5'-Phosphoribosyl)-5-amino-4-(N-succinocarboxamide)-imidazole <=> 1-(5'-Phosphoribosyl)-5-amino-4-imidazolecarboxamide. 1-(5'-Phosphoribosyl)-5-amino-4-(N-succinocarboxamide)-imidazole <=> Fumarate + 1-(5'-Phosphoribosyl)-5-amino-4-imidazolecarboxamide (R04559, EC 4.3.2.2). Catalysed by adenylosuccinate lyase: purB (Cfast33896_20390).
10. 1-(5'-Phosphoribosyl)-5-amino-4-imidazolecarboxamide <=> 1-(5'-Phosphoribosyl)-5-formamido-4-imidazolecarboxamide. 10-Formyltetrahydrofolate + 1-(5'-Phosphoribosyl)-5-amino-4-imidazolecarboxamide <=> Tetrahydrofolate + 1-(5'-Phosphoribosyl)-5-formamido-4-imidazolecarboxamide (R04560, EC 2.1.2.3). Catalysed by phosphoribosylaminoimidazolecarboxamide formyltransferase / IMP cyclohydrolase: purH (Cfast33896_25070).
11. 1-(5'-Phosphoribosyl)-5-formamido-4-imidazolecarboxamide <=> IMP. IMP + H2O <=> 1-(5'-Phosphoribosyl)-5-formamido-4-imidazolecarboxamide (R01127, EC 3.5.4.10). Catalysed by phosphoribosylaminoimidazolecarboxamide formyltransferase / IMP cyclohydrolase: purH.

Reaction sequence 32 (genes listed for only part of it)
1. beta-D-Glucose 6-phosphate <=> D-Glucono-1,5-lactone 6-phosphate. Reaction R02736 (zwf), as in step 1 of reaction sequence 12. Alternatively: Reaction R10907 (zwf), as in step 1 of reaction sequence 12.
2. D-Glucono-1,5-lactone 6-phosphate <=> 6-Phospho-D-gluconate. Reaction R02035 (pgl), as in step 2 of reaction sequence 12.
3. 6-Phospho-D-gluconate <=> D-Ribulose 5-phosphate. Reaction R01528 (gnd), as in step 3 of reaction sequence 12. Alternatively: Reaction R10221 (gnd), as in step 3 of reaction sequence 12.
4. D-Ribulose 5-phosphate <=> D-Xylulose 5-phosphate (R01529, EC 5.1.3.1). Catalysed by ribulose-phosphate 3-epimerase: rpe (Cfast33896_03140).
5. From the product of step 3: D-Ribulose 5-phosphate <=> D-Ribose 5-phosphate. D-Ribose 5-phosphate <=> D-Ribulose 5-phosphate (R01056, EC 5.3.1.6). Catalysed by ribose 5-phosphate isomerase B: rpiB (Cfast33896_23940).
6. D-Ribose 5-phosphate + D-Xylulose 5-phosphate <=> Sedoheptulose 7-phosphate + D-Glyceraldehyde 3-phosphate. Sedoheptulose 7-phosphate + D-Glyceraldehyde 3-phosphate <=> D-Ribose 5-phosphate + D-Xylulose 5-phosphate (R01641, EC 2.2.1.1). Catalysed by transketolase: Cfast33896_11850.
7. Sedoheptulose 7-phosphate + D-Glyceraldehyde 3-phosphate <=> D-Erythrose 4-phosphate + D-Fructose 6-phosphate. Reaction R08575. No gene is listed for this step.
8. D-Erythrose 4-phosphate + D-Xylulose 5-phosphate <=> D-Fructose 6-phosphate + D-Glyceraldehyde 3-phosphate. D-Fructose 6-phosphate + D-Glyceraldehyde 3-phosphate <=> D-Erythrose 4-phosphate + D-Xylulose 5-phosphate (R01067, EC 2.2.1.1). Catalysed by transketolase: Cfast33896_11850.
9. D-Fructose 6-phosphate <=> alpha-D-Glucose 6-phosphate. Reaction R13199 (Cfast33896_21180), as in step 2 of reaction sequence 5.
10. alpha-D-Glucose 6-phosphate <=> beta-D-Glucose 6-phosphate (R02739, EC 5.3.1.9). Catalysed by glucose-6-phosphate isomerase: Cfast33896_21180.

Reaction sequence 33 (genes listed for only part of it)
1. Acetyl-CoA + Oxaloacetate <=> Citrate. Reaction R00351 (Cfast33896_01890), as in step 1 of reaction sequence 10.
2. Citrate <=> Isocitrate. Reaction R01325 (Cfast33896_01910), as in step 2 of reaction sequence 10. Then: Reaction R01900 (Cfast33896_01910), as in step 2 of reaction sequence 10. Alternatively: Reaction R01324 (Cfast33896_01910), as in step 2 of reaction sequence 10.
3. Isocitrate <=> 2-Oxoglutarate. Reaction R01899 (icd), as in step 3 of reaction sequence 10. Then: Reaction R00268 (icd), as in step 3 of reaction sequence 10. Alternatively: Reaction R00267 (icd), as in step 3 of reaction sequence 10.
4. 2-Oxoglutarate + Enzyme N6-(lipoyl)lysine => [Dihydrolipoyllysine-residue succinyltransferase] S-succinyldihydrolipoyllysine. Reaction R00621 then R03316 or R01700. No gene is listed for this step.
5. [Dihydrolipoyllysine-residue succinyltransferase] S-succinyldihydrolipoyllysine => Succinyl-CoA + Enzyme N6-(dihydrolipoyl)lysine. Reaction R02570. No gene is listed for this step.
6. Enzyme N6-(dihydrolipoyl)lysine <=> Enzyme N6-(lipoyl)lysine. Reaction R07618. No gene is listed for this step.
- Alternative to steps 4-5: 2-Oxoglutarate <=> Succinyl-CoA. 2 Reduced ferredoxin + Succinyl-CoA + CO2 + 2 H+ <=> 2 Oxidized ferredoxin + 2-Oxoglutarate + CoA (R01197, EC 1.2.7.11, 1.2.7.3). Catalysed by 2-oxoglutarate/2-oxoacid ferredoxin oxidoreductase subunit alpha: Cfast33896_07200, Cfast33896_17140; 2-oxoglutarate/2-oxoacid ferredoxin oxidoreductase subunit beta: Cfast33896_07210, Cfast33896_17150; 2-oxoglutarate ferredoxin oxidoreductase subunit delta: Cfast33896_07190; 2-oxoglutarate ferredoxin oxidoreductase subunit gamma: Cfast33896_07220.
7. Succinyl-CoA <=> Succinate. Reaction R00405 or R00432 or R00727 or R10343. No gene is listed for this step.
8. Succinate <=> Fumarate. Quinone + Succinate <=> Hydroquinone + Fumarate (R02164, EC 1.3.5.1). Catalysed by succinate dehydrogenase flavoprotein subunit: Cfast33896_18550; succinate dehydrogenase iron-sulfur subunit: Cfast33896_18560; succinate dehydrogenase cytochrome b subunit: Cfast33896_18540.
9. Fumarate <=> (S)-Malate. (S)-Malate <=> Fumarate + H2O (R01082, EC 4.2.1.2). Catalysed by fumarate hydratase, class I: Cfast33896_20970.
10. (S)-Malate <=> Oxaloacetate. (S)-Malate + NAD+ <=> Oxaloacetate + NADH + H+ (R00342, EC 1.1.1.37). Catalysed by malate dehydrogenase: Cfast33896_07240, mdh (Cfast33896_15390).

Reaction sequence 34 (genes listed for only part of it)
1. Acetyl-CoA <=> Pyruvate. 2 Reduced ferredoxin + Acetyl-CoA + CO2 + 2 H+ <=> 2 Oxidized ferredoxin + Pyruvate + CoA (R01196, EC 1.2.7.1, 1.2.7.11). Catalysed by 2-oxoglutarate/2-oxoacid ferredoxin oxidoreductase subunit alpha: Cfast33896_07200, Cfast33896_17140; 2-oxoglutarate/2-oxoacid ferredoxin oxidoreductase subunit beta: Cfast33896_07210, Cfast33896_17150; pyruvate-ferredoxin/flavodoxin oxidoreductase: nifJ (Cfast33896_23380). Alternatively: Pyruvate + CoA + Oxidized flavodoxin <=> Acetyl-CoA + CO2 + Reduced flavodoxin (R10866, EC 1.2.8.1). Catalysed by pyruvate-ferredoxin/flavodoxin oxidoreductase: nifJ.
2. Pyruvate <=> Phosphoenolpyruvate. Reaction R00206 (ppdK), as in step 2 of reaction sequence 27.
3. Phosphoenolpyruvate <=> Oxaloacetate. Reaction R00345. No gene is listed for this step.
4. Oxaloacetate <=> (S)-Malate. Reaction R00342 (Cfast33896_07240, mdh), as in step 10 of reaction sequence 33.
5. (S)-Malate <=> Fumarate. Reaction R01082 (Cfast33896_20970), as in step 9 of reaction sequence 33.
6. Fumarate <=> Succinate. Reaction R02164 (Cfast33896_18550, Cfast33896_18560, Cfast33896_18540), as in step 8 of reaction sequence 33.
7. Succinate <=> Succinyl-CoA. Reaction R00405. No gene is listed for this step.
8. Succinyl-CoA <=> 2-Oxoglutarate. Reaction R01197 (Cfast33896_07200, Cfast33896_17140, Cfast33896_07210, Cfast33896_17150, Cfast33896_07190, Cfast33896_07220), as in the alternative to steps 4-5 of reaction sequence 33.
9. 2-Oxoglutarate <=> Isocitrate. Reaction R00267 (icd), as in step 3 of reaction sequence 10.
10. Isocitrate <=> cis-Aconitate. Reaction R01900 (Cfast33896_01910), as in step 2 of reaction sequence 10.
11. cis-Aconitate <=> Citrate. Reaction R01325 (Cfast33896_01910), as in step 2 of reaction sequence 10.
12. Citrate <=> (3S)-Citryl-CoA. Reaction R01322. No gene is listed for this step.
13. (3S)-Citryl-CoA <=> Oxaloacetate + Acetyl-CoA. Reaction R00354. No gene is listed for this step.

Reaction sequence 35 (genes listed for only part of it)
1. UDP-N-acetyl-alpha-D-glucosamine <=> UDP-3-O-(3-hydroxytetradecanoyl)-N-acetylglucosamine. (3R)-3-Hydroxytetradecanoyl-[acyl-carrier protein] + UDP-N-acetyl-alpha-D-glucosamine <=> Acyl-carrier protein + UDP-3-O-(3-hydroxytetradecanoyl)-N-acetylglucosamine (R04567, EC 2.3.1.129). Catalysed by UDP-N-acetylglucosamine acyltransferase: lpxA_2 (Cfast33896_25390).
2. UDP-3-O-(3-hydroxytetradecanoyl)-N-acetylglucosamine <=> UDP-3-O-(3-hydroxytetradecanoyl)-D-glucosamine. UDP-3-O-(3-hydroxytetradecanoyl)-N-acetylglucosamine + H2O <=> UDP-3-O-(3-hydroxytetradecanoyl)-D-glucosamine + Acetate (R04587, EC 3.5.1.108). Catalysed by UDP-3-O-[3-hydroxymyristoyl] N-acetylglucosamine deacetylase / 3-hydroxyacyl-[acyl-carrier-protein] dehydratase: Cfast33896_25400.
3. UDP-3-O-(3-hydroxytetradecanoyl)-D-glucosamine <=> UDP-2,3-bis(3-hydroxytetradecanoyl)glucosamine. UDP-3-O-(3-hydroxytetradecanoyl)-D-glucosamine + (3R)-3-Hydroxytetradecanoyl-[acyl-carrier protein] <=> UDP-2,3-bis(3-hydroxytetradecanoyl)glucosamine + Acyl-carrier protein (R04550, EC 2.3.1.191). Catalysed by UDP-3-O-[3-hydroxymyristoyl] glucosamine N-acyltransferase: lpxD (Cfast33896_25410).
4. UDP-2,3-bis(3-hydroxytetradecanoyl)glucosamine <=> Lipid X. UDP-2,3-bis(3-hydroxytetradecanoyl)glucosamine + H2O <=> UMP + Lipid X (R04549, EC 3.6.1.54). Catalysed by UDP-2,3-diacylglucosamine hydrolase: Cfast33896_15160.
5. UDP-2,3-bis(3-hydroxytetradecanoyl)glucosamine + Lipid X <=> Lipid A disaccharide. UDP-2,3-bis(3-hydroxytetradecanoyl)glucosamine + Lipid X <=> UDP + Lipid A disaccharide (R04606, EC 2.4.1.182). Catalysed by lipid-A-disaccharide synthase: lpxB (Cfast33896_21960).
6. Lipid A disaccharide <=> 2,3,2'3'-Tetrakis(3-hydroxytetradecanoyl)-D-glucosaminyl-1,6-beta-D-glucosamine 1,4'-bisphosphate. ATP + Lipid A disaccharide <=> ADP + 2,3,2'3'-Tetrakis(3-hydroxytetradecanoyl)-D-glucosaminyl-1,6-beta-D-glucosamine 1,4'-bisphosphate (R04657, EC 2.7.1.130). Catalysed by tetraacyldisaccharide 4'-kinase: lpxK (Cfast33896_08360).
7. 2,3,2'3'-Tetrakis(3-hydroxytetradecanoyl)-D-glucosaminyl-1,6-beta-D-glucosamine 1,4'-bisphosphate <=> 3-Deoxy-D-manno-octulosonyl-lipid IV(A). 2,3,2'3'-Tetrakis(3-hydroxytetradecanoyl)-D-glucosaminyl-1,6-beta-D-glucosamine 1,4'-bisphosphate + CMP-3-deoxy-D-manno-octulosonate <=> 3-Deoxy-D-manno-octulosonyl-lipid IV(A) + CMP (R04658, EC 2.4.99.12). Catalysed by 3-deoxy-D-manno-octulosonic-acid transferase: Cfast33896_15000.
8. 3-Deoxy-D-manno-octulosonyl-lipid IV(A) <=> KDO2-lipid IVA. 3-Deoxy-D-manno-octulosonyl-lipid IV(A) + CMP-3-deoxy-D-manno-octulosonate <=> KDO2-lipid IVA + CMP (R05074, EC 2.4.99.13). Catalysed by 3-deoxy-D-manno-octulosonic-acid transferase: Cfast33896_15000.
9. KDO2-lipid IVA <=> Lauroyl-KDO2-lipid IV(A). Dodecanoyl-[acyl-carrier protein] + KDO2-lipid IVA <=> Lauroyl-KDO2-lipid IV(A) + Acyl-carrier protein (R05146, EC 2.3.1.241). Catalysed by Kdo2-lipid IVA lauroyltransferase/acyltransferase: Cfast33896_20170.
10. Lauroyl-KDO2-lipid IV(A) <=> KDO2-lipid A. Reaction R05075. No gene is listed for this step.

Reaction sequence 36 (genes listed for only part of it)
1. GTP <=> 2,5-Diamino-6-(5-phospho-D-ribosylamino)pyrimidin-4(3H)-one. GTP + 4 H2O <=> Formate + 2,5-Diamino-6-(5-phospho-D-ribosylamino)pyrimidin-4(3H)-one + 2 Orthophosphate (R00425, EC 3.5.4.25). Catalysed by 3,4-dihydroxy 2-butanone 4-phosphate synthase / GTP cyclohydrolase II: Cfast33896_22600.
2. 2,5-Diamino-6-(5-phospho-D-ribosylamino)pyrimidin-4(3H)-one <=> 5-Amino-6-(5'-phosphoribosylamino)uracil. 2,5-Diamino-6-(5-phospho-D-ribosylamino)pyrimidin-4(3H)-one + H2O <=> 5-Amino-6-(5'-phosphoribosylamino)uracil + Ammonia (R03459, EC 3.5.4.26). Catalysed by diaminohydroxyphosphoribosylaminopyrimidine deaminase / 5-amino-6-(5-phosphoribosylamino)uracil reductase: ribD (Cfast33896_15270).
3. 5-Amino-6-(5'-phosphoribosylamino)uracil <=> 5-Amino-6-(5'-phospho-D-ribitylamino)uracil. 5-Amino-6-(5'-phospho-D-ribitylamino)uracil + NADP+ <=> 5-Amino-6-(5'-phosphoribosylamino)uracil + NADPH + H+ (R03458, EC 1.1.1.193). Catalysed by diaminohydroxyphosphoribosylaminopyrimidine deaminase / 5-amino-6-(5-phosphoribosylamino)uracil reductase: ribD.
4. 5-Amino-6-(5'-phospho-D-ribitylamino)uracil <=> 5-Amino-6-(1-D-ribitylamino)uracil. Reaction R07280. No gene is listed for this step.
5. New starting compound: D-Ribulose 5-phosphate <=> L-3,4-Dihydroxybutan-2-one 4-phosphate. D-Ribulose 5-phosphate <=> L-3,4-Dihydroxybutan-2-one 4-phosphate + Formate (R07281, EC 4.1.99.12). Catalysed by 3,4-dihydroxy 2-butanone 4-phosphate synthase / GTP cyclohydrolase II: Cfast33896_22600.
6. 5-Amino-6-(1-D-ribitylamino)uracil + L-3,4-Dihydroxybutan-2-one 4-phosphate <=> 6,7-Dimethyl-8-(D-ribityl)lumazine. 5-Amino-6-(1-D-ribitylamino)uracil + L-3,4-Dihydroxybutan-2-one 4-phosphate <=> 6,7-Dimethyl-8-(D-ribityl)lumazine + 2 H2O + Orthophosphate (R04457, EC 2.5.1.78). Catalysed by 6,7-dimethyl-8-ribityllumazine synthase: ribH (Cfast33896_15630).
7. 6,7-Dimethyl-8-(D-ribityl)lumazine <=> Riboflavin. 2 6,7-Dimethyl-8-(D-ribityl)lumazine <=> Riboflavin + 5-Amino-6-(1-D-ribitylamino)uracil (R00066, EC 2.5.1.9). Catalysed by riboflavin synthase: Cfast33896_24800.
8. Riboflavin <=> FMN. ATP + Riboflavin <=> ADP + FMN (R00549, EC 2.7.1.26). Catalysed by riboflavin kinase / FMN adenylyltransferase: Cfast33896_16030.
9. FMN <=> FAD. ATP + FMN <=> Diphosphate + FAD (R00161, EC 2.7.7.2). Catalysed by riboflavin kinase / FMN adenylyltransferase: Cfast33896_16030.

Reaction sequence 37 (genes listed for only part of it)
1. D-Glyceraldehyde 3-phosphate + Pyruvate <=> 1-Deoxy-D-xylulose 5-phosphate. Pyruvate + D-Glyceraldehyde 3-phosphate <=> 1-Deoxy-D-xylulose 5-phosphate + CO2 (R05636, EC 2.2.1.7). Catalysed by 1-deoxy-D-xylulose-5-phosphate synthase: dxs (Cfast33896_04200).
2. 1-Deoxy-D-xylulose 5-phosphate <=> 2-C-Methyl-D-erythritol 4-phosphate. 2-C-Methyl-D-erythritol 4-phosphate + NADP+ <=> 1-Deoxy-D-xylulose 5-phosphate + NADPH + H+ (R05688, EC 1.1.1.267). Catalysed by 1-deoxy-D-xylulose-5-phosphate reductoisomerase: Cfast33896_07560.
3. 2-C-Methyl-D-erythritol 4-phosphate <=> 4-(Cytidine 5'-diphospho)-2-C-methyl-D-erythritol. 2-C-Methyl-D-erythritol 4-phosphate + CTP <=> 4-(Cytidine 5'-diphospho)-2-C-methyl-D-erythritol + Diphosphate (R05633, EC 2.7.7.60). Catalysed by 2-C-methyl-D-erythritol 4-phosphate cytidylyltransferase: Cfast33896_23450.
4. 4-(Cytidine 5'-diphospho)-2-C-methyl-D-erythritol <=> 2-Phospho-4-(cytidine 5'-diphospho)-2-C-methyl-D-erythritol. 4-(Cytidine 5'-diphospho)-2-C-methyl-D-erythritol + ATP <=> 2-Phospho-4-(cytidine 5'-diphospho)-2-C-methyl-D-erythritol + ADP (R05634, EC 2.7.1.148). Catalysed by 4-diphosphocytidyl-2-C-methyl-D-erythritol kinase: ispE (Cfast33896_09120).
5. 2-Phospho-4-(cytidine 5'-diphospho)-2-C-methyl-D-erythritol <=> 2-C-Methyl-D-erythritol 2,4-cyclodiphosphate. 2-Phospho-4-(cytidine 5'-diphospho)-2-C-methyl-D-erythritol <=> 2-C-Methyl-D-erythritol 2,4-cyclodiphosphate + CMP (R05637, EC 4.6.1.12). Catalysed by 2-C-methyl-D-erythritol 2,4-cyclodiphosphate synthase: ispF (Cfast33896_15430).
6. 2-C-Methyl-D-erythritol 2,4-cyclodiphosphate <=> 1-Hydroxy-2-methyl-2-butenyl 4-diphosphate. 2-C-Methyl-D-erythritol 2,4-cyclodiphosphate + 2 Reduced ferredoxin <=> 1-Hydroxy-2-methyl-2-butenyl 4-diphosphate + H2O + 2 Oxidized ferredoxin (R08689, EC 1.17.7.1). Catalysed by (E)-4-hydroxy-3-methylbut-2-enyl-diphosphate synthase: Cfast33896_16180. Alternatively: 1-Hydroxy-2-methyl-2-butenyl 4-diphosphate + H2O + Oxidized flavodoxin <=> 2-C-Methyl-D-erythritol 2,4-cyclodiphosphate + Reduced flavodoxin (R10859, EC 1.17.7.3). Catalysed by (E)-4-hydroxy-3-methylbut-2-enyl-diphosphate synthase: Cfast33896_16180.
7. 1-Hydroxy-2-methyl-2-butenyl 4-diphosphate <=> Isopentenyl diphosphate. 1-Hydroxy-2-methyl-2-butenyl 4-diphosphate + 2 Reduced ferredoxin + 2 H+ <=> Isopentenyl diphosphate + 2 Oxidized ferredoxin + H2O (R05884, EC 1.17.7.4). Catalysed by 4-hydroxy-3-methylbut-2-en-1-yl diphosphate reductase: Cfast33896_12990.
8. Isopentenyl diphosphate <=> Dimethylallyl diphosphate. Reaction R01123. No gene is listed for this step.

Reaction sequence 38 (genes listed for only part of it)
1. Malonyl-[acyl-carrier protein] <=> Malonyl-[acp] methyl ester. S-Adenosyl-L-methionine + Malonyl-[acyl-carrier protein] <=> S-Adenosyl-L-homocysteine + Malonyl-[acp] methyl ester (R09543, EC 2.1.1.197). Catalysed by malonyl-CoA O-methyltransferase: bioC (Cfast33896_03860).
2. Malonyl-[acp] methyl ester <=> 3-Ketoglutaryl-[acp] methyl ester. Malonyl-[acp] methyl ester + Malonyl-[acyl-carrier protein] <=> 3-Ketoglutaryl-[acp] methyl ester + CO2 + Acyl-carrier protein (R10115, EC 2.3.1.179). Catalysed by 3-oxoacyl-[acyl-carrier-protein] synthase II: fabF.
3. 3-Ketoglutaryl-[acp] methyl ester <=> 3-Hydroxyglutaryl-[acp] methyl ester. 3-Ketoglutaryl-[acp] methyl ester + NADPH + H+ <=> 3-Hydroxyglutaryl-[acp] methyl ester + NADP+ (R10116, EC 1.1.1.100). Catalysed by 3-oxoacyl-[acyl-carrier protein] reductase: fabG.
4. 3-Hydroxyglutaryl-[acp] methyl ester <=> Enoylglutaryl-[acp] methyl ester. Reaction R10117. No gene is listed for this step.
5. Enoylglutaryl-[acp] methyl ester <=> Glutaryl-[acp] methyl ester. Enoylglutaryl-[acp] methyl ester + NADPH + H+ <=> Glutaryl-[acp] methyl ester + NADP+ (R10118, EC 1.3.1.10). Catalysed by enoyl-[acyl-carrier protein] reductase I: Cfast33896_12520.
6. Glutaryl-[acp] methyl ester <=> 3-Ketopimeloyl-[acp] methyl ester. Glutaryl-[acp] methyl ester + Malonyl-[acyl-carrier protein] <=> 3-Ketopimeloyl-[acp] methyl ester + CO2 + Acyl-carrier protein (R10119, EC 2.3.1.179). Catalysed by 3-oxoacyl-[acyl-carrier-protein] synthase II: fabF.
7. 3-Ketopimeloyl-[acp] methyl ester <=> 3-Hydroxypimeloyl-[acp] methyl ester. 3-Ketopimeloyl-[acp] methyl ester + NADPH + H+ <=> 3-Hydroxypimeloyl-[acp] methyl ester + NADP+ (R10120, EC 1.1.1.100). Catalysed by 3-oxoacyl-[acyl-carrier protein] reductase: fabG.
8. 3-Hydroxypimeloyl-[acp] methyl ester <=> Enoylpimeloyl-[acp] methyl ester. Reaction R10121. No gene is listed for this step.
9. Enoylpimeloyl-[acp] methyl ester <=> Pimeloyl-[acyl-carrier protein] methyl ester. Enoylpimeloyl-[acp] methyl ester + NADPH + H+ <=> Pimeloyl-[acyl-carrier protein] methyl ester + NADP+ (R10122, EC 1.3.1.10). Catalysed by enoyl-[acyl-carrier protein] reductase I: Cfast33896_12520.
10. Pimeloyl-[acyl-carrier protein] methyl ester <=> Pimeloyl-[acyl-carrier protein]. Pimeloyl-[acyl-carrier protein] methyl ester + H2O <=> Pimeloyl-[acyl-carrier protein] + Methanol (R09725, EC 3.1.1.85). Catalysed by pimeloyl-[acyl-carrier protein] methyl ester esterase: Cfast33896_03870.

Reaction sequence 39 (genes listed for only part of it)
1. L-Aspartate <=> 4-Phospho-L-aspartate. Reaction R00480 (Cfast33896_03360, thrA), as in step 1 of reaction sequence 6.
2. 4-Phospho-L-aspartate <=> L-Aspartate 4-semialdehyde. Reaction R02291 (Cfast33896_18980), as in step 2 of reaction sequence 6.
3. L-Aspartate 4-semialdehyde <=> L-Homoserine. L-Homoserine + NAD+ <=> L-Aspartate 4-semialdehyde + NADH + H+ (R01773, EC 1.1.1.3). Catalysed by bifunctional aspartokinase / homoserine dehydrogenase 1: thrA. Alternatively: L-Homoserine + NADP+ <=> L-Aspartate 4-semialdehyde + NADPH + H+ (R01775, EC 1.1.1.3). Catalysed by bifunctional aspartokinase / homoserine dehydrogenase 1: thrA.
4. L-Homoserine <=> O-Succinyl-L-homoserine. Succinyl-CoA + L-Homoserine <=> CoA + O-Succinyl-L-homoserine (R01777, EC 2.3.1.46). Catalysed by homoserine O-succinyltransferase/O-acetyltransferase: metA (Cfast33896_25030).
5. O-Succinyl-L-homoserine <=> L-Cystathionine. Reaction R03260. No gene is listed for this step.
6. From the product of step 3: L-Homoserine <=> O-Phospho-L-homoserine. Reaction R01771. No gene is listed for this step.
7. O-Phospho-L-homoserine <=> L-Cystathionine. Reaction R13363. No gene is listed for this step.

This pathway is Metabolic pathways - Coprobacter fastidiosus.
KEGG pathway cfas01100
